Biosynthesis of cofactors - Tenericutes bacterium MZ-XQ
KEGG pathway tbz01240
Organism: Tenericutes bacterium MZ-XQ (Prokaryotes > Bacteria > Mycoplasmatota > unclassified Tenericutes)
Projected from a reference pathway through KEGG orthologs, so not all of it need apply to this organism.
Class: Pathway map

C1-unit interconversion, prokaryotes (module M00140, complete in this genome):
1) Tetrahydrofolate => 5,10-Methylenetetrahydrofolate. 5,10-Methylenetetrahydrofolate + Glycine + H2O <=> Tetrahydrofolate + L-Serine (R00945, EC 2.1.2.1). Catalysed by glycine hydroxymethyltransferase: glyA (BK011_00855).
2) 5,10-Methylenetetrahydrofolate <=> 5,10-Methenyltetrahydrofolate. 5,10-Methylenetetrahydrofolate + NADP+ <=> 5,10-Methenyltetrahydrofolate + NADPH (R01220, EC 1.5.1.5). Catalysed by methylenetetrahydrofolate dehydrogenase (NADP+) / methenyltetrahydrofolate cyclohydrolase: BK011_00840.
3) 5,10-Methenyltetrahydrofolate <=> 10-Formyltetrahydrofolate. 5,10-Methenyltetrahydrofolate + H2O <=> 10-Formyltetrahydrofolate + H+ (R01655, EC 3.5.4.9). Catalysed by methylenetetrahydrofolate dehydrogenase (NADP+) / methenyltetrahydrofolate cyclohydrolase: BK011_00840.
4) 10-Formyltetrahydrofolate => Tetrahydrofolate. Tetrahydrofolate + Formate + ATP <=> ADP + Orthophosphate + 10-Formyltetrahydrofolate (R00943, EC 6.3.4.3). Catalysed by formate--tetrahydrofolate ligase: BK011_00835.

Pimeloyl-ACP biosynthesis, BioC-BioH pathway, malonyl-ACP => pimeloyl-ACP (module M00572, partly present):
1) Malonyl-[acyl-carrier protein] => Malonyl-[acp] methyl ester. Reaction R09543. No gene is listed for this step.
2) Malonyl-[acp] methyl ester => 3-Ketoglutaryl-[acp] methyl ester. Malonyl-[acp] methyl ester + Malonyl-[acyl-carrier protein] <=> 3-Ketoglutaryl-[acp] methyl ester + CO2 + Acyl-carrier protein (R10115, EC 2.3.1.179). Catalysed by 3-oxoacyl-[acyl-carrier-protein] synthase II: BK011_03420.
3) 3-Ketoglutaryl-[acp] methyl ester => 3-Hydroxyglutaryl-[acp] methyl ester. 3-Ketoglutaryl-[acp] methyl ester + NADPH + H+ <=> 3-Hydroxyglutaryl-[acp] methyl ester + NADP+ (R10116, EC 1.1.1.100). Catalysed by 3-oxoacyl-[acyl-carrier protein] reductase: BK011_03425, BK011_05250.
4) 3-Hydroxyglutaryl-[acp] methyl ester => Enoylglutaryl-[acp] methyl ester. 3-Hydroxyglutaryl-[acp] methyl ester <=> Enoylglutaryl-[acp] methyl ester + H2O (R10117, EC 4.2.1.59). Catalysed by 3-hydroxyacyl-[acyl-carrier-protein] dehydratase: BK011_03415.
5) Enoylglutaryl-[acp] methyl ester => Glutaryl-[acp] methyl ester. Reaction R10118. No gene is listed for this step.
6) Glutaryl-[acp] methyl ester => 3-Ketopimeloyl-[acp] methyl ester. Glutaryl-[acp] methyl ester + Malonyl-[acyl-carrier protein] <=> 3-Ketopimeloyl-[acp] methyl ester + CO2 + Acyl-carrier protein (R10119, EC 2.3.1.179). Catalysed by 3-oxoacyl-[acyl-carrier-protein] synthase II: BK011_03420.
7) 3-Ketopimeloyl-[acp] methyl ester => 3-Hydroxypimeloyl-[acp] methyl ester. 3-Ketopimeloyl-[acp] methyl ester + NADPH + H+ <=> 3-Hydroxypimeloyl-[acp] methyl ester + NADP+ (R10120, EC 1.1.1.100). Catalysed by 3-oxoacyl-[acyl-carrier protein] reductase: BK011_03425, BK011_05250.
8) 3-Hydroxypimeloyl-[acp] methyl ester => Enoylpimeloyl-[acp] methyl ester. 3-Hydroxypimeloyl-[acp] methyl ester <=> Enoylpimeloyl-[acp] methyl ester + H2O (R10121, EC 4.2.1.59). Catalysed by 3-hydroxyacyl-[acyl-carrier-protein] dehydratase: BK011_03415.
9) Enoylpimeloyl-[acp] methyl ester => Pimeloyl-[acyl-carrier protein] methyl ester. Reaction R10122. No gene is listed for this step.
10) Pimeloyl-[acyl-carrier protein] methyl ester => Pimeloyl-[acyl-carrier protein]. Reaction R09725. No gene is listed for this step.

Adenine ribonucleotide biosynthesis, IMP => ADP,ATP (module M00049, partly present):
1) IMP => N6-(1,2-Dicarboxyethyl)-AMP. GTP + IMP + L-Aspartate <=> GDP + Orthophosphate + N6-(1,2-Dicarboxyethyl)-AMP (R01135, EC 6.3.4.4). Catalysed by adenylosuccinate synthase: BK011_02990.
2) N6-(1,2-Dicarboxyethyl)-AMP => AMP. N6-(1,2-Dicarboxyethyl)-AMP <=> Fumarate + AMP (R01083, EC 4.3.2.2). Catalysed by adenylosuccinate lyase: BK011_02985.
3) AMP => ADP. ATP + AMP <=> 2 ADP (R00127, EC 2.7.4.3). Catalysed by adenylate kinase: BK011_01190.
4) ADP => ATP. Reaction R00331. No gene is listed for this step.

Pyrimidine ribonucleotide biosynthesis, UMP => UDP/UTP,CDP/CTP (module M00052, partly present):
1) UMP <=> UDP. ATP + UMP <=> ADP + UDP (R00158, EC 2.7.4.22). Catalysed by uridylate kinase: BK011_08160.
2) UDP <=> UTP. Reaction R00156. No gene is listed for this step.
3) UTP => CTP. ATP + UTP + Ammonia <=> ADP + Orthophosphate + CTP (R00571, EC 6.3.4.2). Catalysed by CTP synthase: BK011_10370. Alternatively: ATP + UTP + L-Glutamine + H2O <=> ADP + Orthophosphate + CTP + L-Glutamate (R00573, EC 6.3.4.2). Catalysed by CTP synthase: BK011_10370.
4) CTP <=> CDP. Reaction R00570. No gene is listed for this step.

Coenzyme A biosynthesis, pantothenate => CoA (module M00120, partly present):
1) Pantothenate => D-4'-Phosphopantothenate. ATP + Pantothenate <=> ADP + D-4'-Phosphopantothenate (R03018, EC 2.7.1.33). Catalysed by type III pantothenate kinase: BK011_05110.
2) D-4'-Phosphopantothenate => (R)-4'-Phosphopantothenoyl-L-cysteine. Reaction R04230 or R04231. No gene is listed for this step.
3) (R)-4'-Phosphopantothenoyl-L-cysteine => Pantetheine 4'-phosphate. Reaction R03269. No gene is listed for this step.
4) Pantetheine 4'-phosphate => Dephospho-CoA. ATP + Pantetheine 4'-phosphate <=> Diphosphate + Dephospho-CoA (R03035, EC 2.7.7.3). Catalysed by pantetheine-phosphate adenylyltransferase: BK011_03895.
5) Dephospho-CoA => CoA. ATP + Dephospho-CoA <=> ADP + CoA (R00130, EC 2.7.1.24). Catalysed by dephospho-CoA kinase: BK011_04410.

Further reactions:
* L-Glutamate => L-Glutamyl-tRNA(Glu). tRNA(Glu) + L-Glutamate + ATP <=> L-Glutamyl-tRNA(Glu) + Diphosphate + AMP (R05578, EC 6.1.1.24). Catalysed by nondiscriminating glutamyl-tRNA synthetase: BK011_01405.
* Coproporphyrinogen III => Protoporphyrinogen IX. Coproporphyrinogen III + 2 S-Adenosyl-L-methionine <=> Protoporphyrinogen IX + 2 CO2 + 2 L-Methionine + 2 5'-Deoxyadenosine (R06895, EC 1.3.98.3). Catalysed by oxygen-independent coproporphyrinogen III oxidase: BK011_05320.
* Protoporphyrinogen IX => Protoporphyrin. Protoporphyrinogen IX + 3 Quinone <=> Protoporphyrin + 3 Hydroquinone (R09489, EC 1.3.5.3). Catalysed by menaquinone-dependent protoporphyrinogen oxidase: BK011_02825.
* 5-Amino-6-(5'-phospho-D-ribitylamino)uracil => 5-Amino-6-(1-D-ribitylamino)uracil. 5-Amino-6-(5'-phospho-D-ribitylamino)uracil + H2O <=> 5-Amino-6-(1-D-ribitylamino)uracil + Orthophosphate (R07280, EC 3.1.3.104). Catalysed by 5-amino-6-(5-phospho-D-ribitylamino)uracil phosphatase: BK011_04530.
* Riboflavin => FMN. ATP + Riboflavin <=> ADP + FMN (R00549, EC 2.7.1.26). Catalysed by riboflavin kinase / FMN adenylyltransferase: BK011_05440.
* FMN => FAD. ATP + FMN <=> Diphosphate + FAD (R00161, EC 2.7.7.2). Catalysed by riboflavin kinase / FMN adenylyltransferase: BK011_05440.
* Cob(II)yrinate a,c diamide => Adenosyl cobyrinate a,c diamide. 2 ATP + 2 Cob(II)yrinate a,c diamide + [Reduced NADPH---hemoprotein reductase] <=> 2 Triphosphate + 2 Adenosyl cobyrinate a,c diamide + [Oxidized NADPH---hemoprotein reductase] (R12184, EC 2.5.1.17). Catalysed by cob(I)alamin adenosyltransferase: BK011_05605.
* L-Formylkynurenine => L-Kynurenine. L-Formylkynurenine + H2O <=> Formate + L-Kynurenine (R01959, EC 3.5.1.9). Catalysed by arylformamidase: BK011_03480.
* Nicotinate D-ribonucleotide => Deamino-NAD+. ATP + Nicotinate D-ribonucleotide <=> Diphosphate + Deamino-NAD+ (R03005, EC 2.7.7.18). Catalysed by nicotinate-nucleotide adenylyltransferase: BK011_06200.
* Deamino-NAD+ => NAD+. ATP + Deamino-NAD+ + L-Glutamine + H2O <=> AMP + Diphosphate + NAD+ + L-Glutamate (R00257, EC 6.3.5.1). Catalysed by NAD+ synthase (glutamine-hydrolysing): BK011_06195.
* D-Fructose 6-phosphate => D-Mannose 6-phosphate. D-Mannose 6-phosphate <=> D-Fructose 6-phosphate (R00772, EC 5.3.1.8). Catalysed by mannose-6-phosphate isomerase: BK011_02530.
* Dihydropteroate => Dihydrofolate. ATP + Dihydropteroate + L-Glutamate <=> ADP + Orthophosphate + Dihydrofolate (R02237, EC 6.3.2.12, 6.3.2.17). Catalysed by dihydrofolate synthase / folylpolyglutamate synthase: BK011_01935.
* Dihydrofolate <=> Tetrahydrofolate. Tetrahydrofolate + NAD+ <=> Dihydrofolate + NADH + H+ (R00936, EC 1.5.1.3). Catalysed by dihydrofolate reductase: BK011_05665.
* Dihydrofolate <=> Tetrahydrofolate. Tetrahydrofolate + NADP+ <=> Dihydrofolate + NADPH + H+ (R00939, EC 1.5.1.3). Catalysed by dihydrofolate reductase: BK011_05665.
* D-Glucose 1-phosphate => UDP-glucose. UTP + D-Glucose 1-phosphate <=> Diphosphate + UDP-glucose (R00289, EC 2.7.7.9). Catalysed by UTP--glucose-1-phosphate uridylyltransferase: BK011_00070.
* 2-Oxo-3-hydroxy-4-phosphobutanoate <=> O-Phospho-4-hydroxy-L-threonine. O-Phospho-4-hydroxy-L-threonine + 2-Oxoglutarate <=> 2-Oxo-3-hydroxy-4-phosphobutanoate + L-Glutamate (R05085, EC 2.6.1.52). Catalysed by phosphoserine aminotransferase: BK011_08675.
* Thiamine => Thiamin diphosphate. ATP + Thiamine <=> AMP + Thiamin diphosphate (R00619, EC 2.7.6.2). Catalysed by thiamine pyrophosphokinase: BK011_07280.
* L-Valine <=> 3-Methyl-2-oxobutanoic acid. L-Valine + 2-Oxoglutarate <=> 3-Methyl-2-oxobutanoic acid + L-Glutamate (R01214, EC 2.6.1.42). Catalysed by branched-chain amino acid aminotransferase: BK011_02020.
* 3-Aminopropanal => beta-Alanine. 3-Aminopropanal + NAD+ + H2O <=> beta-Alanine + NADH + H+ (R00904, EC 1.2.1.3). Catalysed by aldehyde dehydrogenase (NAD+): BK011_10045.
* D-Ribose 5-phosphate + D-Glyceraldehyde 3-phosphate + L-Glutamine => Pyridoxal phosphate. D-Ribose 5-phosphate + D-Glyceraldehyde 3-phosphate + L-Glutamine <=> Pyridoxal phosphate + L-Glutamate + 3 H2O + Orthophosphate (R10089, EC 4.3.3.6). Catalysed by pyridoxal 5'-phosphate synthase pdxS subunit: BK011_10095; pyridoxal 5'-phosphate synthase pdxT subunit: BK011_10100.
* Dihydrofolate <=> Folate. Dihydrofolate + NAD+ <=> Folate + NADH + H+ (R02235, EC 1.5.1.3). Catalysed by dihydrofolate reductase: BK011_05665.
* Folate => Tetrahydrofolate. Tetrahydrofolate + 2 NAD+ <=> Folate + 2 NADH + 2 H+ (R00937, EC 1.5.1.3). Catalysed by dihydrofolate reductase: BK011_05665.
* Tetrahydrofolate <=> THF-L-glutamate. ATP + Tetrahydrofolate + L-Glutamate <=> ADP + Orthophosphate + THF-L-glutamate (R00942, EC 6.3.2.17). Catalysed by dihydrofolate synthase / folylpolyglutamate synthase: BK011_01935.
* Folate => Tetrahydrofolate. Tetrahydrofolate + 2 NADP+ <=> Folate + 2 NADPH + 2 H+ (R00940, EC 1.5.1.3). Catalysed by dihydrofolate reductase: BK011_05665.
* Dihydrofolate <=> Folate. Dihydrofolate + NADP+ <=> Folate + NADPH + H+ (R02236, EC 1.5.1.3). Catalysed by dihydrofolate reductase: BK011_05665.
* Enzyme N6-(dihydrolipoyl)lysine <=> Enzyme N6-(lipoyl)lysine. Enzyme N6-(dihydrolipoyl)lysine + NAD+ <=> Enzyme N6-(lipoyl)lysine + NADH + H+ (R07618, EC 1.8.1.4). Catalysed by dihydrolipoyl dehydrogenase: BK011_09840.
* L-Methionine => S-Adenosyl-L-methionine. Orthophosphate + Diphosphate + S-Adenosyl-L-methionine <=> ATP + L-Methionine + H2O (R00177, EC 2.5.1.6). Catalysed by S-adenosylmethionine synthetase: BK011_03800.
* Nicotinate => Nicotinate D-ribonucleotide. Nicotinate D-ribonucleotide + Diphosphate + ADP + Orthophosphate <=> Nicotinate + 5-Phospho-alpha-D-ribose 1-diphosphate + ATP + H2O + H+ (R01724, EC 6.3.4.21). Catalysed by nicotinate phosphoribosyltransferase: BK011_02920.
* Cob(I)alamin => Cobamide coenzyme. ATP + Cob(I)alamin <=> Triphosphate + Cobamide coenzyme (R01492, EC 2.5.1.17). Catalysed by cob(I)alamin adenosyltransferase: BK011_05605.
* L-Cysteine => [Enzyme]-S-sulfanylcysteine. [Enzyme]-cysteine + L-Cysteine <=> [Enzyme]-S-sulfanylcysteine + L-Alanine (R07460, EC 2.8.1.7). Catalysed by cysteine desulfurase: BK011_06480.
* Octanoic acid => [Lipoyl-carrier protein E2]-N6-octanoyl-L-lysine. ATP + Octanoic acid + Lipoyl-carrier protein E2 <=> [Lipoyl-carrier protein E2]-N6-octanoyl-L-lysine + AMP + Diphosphate (R12429, EC 6.3.1.20). Catalysed by lipoate---protein ligase: BK011_06235.
* 7,8-Dihydrobiopterin => Tetrahydrobiopterin. Tetrahydrobiopterin + NADP+ <=> 7,8-Dihydrobiopterin + NADPH + H+ (R11765, EC 1.5.1.3). Catalysed by dihydrofolate reductase: BK011_05665.
* THF-polyglutamate <=> THF-polyglutamate. ATP + THF-polyglutamate(n) + L-Glutamate <=> ADP + Orthophosphate + THF-polyglutamate(n+1) (R04241, EC 6.3.2.17). Catalysed by dihydrofolate synthase / folylpolyglutamate synthase: BK011_01935.

Modules complete in this genome:
* C1-unit interconversion, prokaryotes (M00140)
* Pyridoxal phosphate biosynthesis, R5P + glyceraldehyde-3P + glutamine => pyridoxal-P (M00916)
